GCA_000297775.1 (dienerlab/2026_strain_course): acyl-[acyl-carrier protein] thioesterase pathway
Organism: an organism or community that the file does not name
6 reactions and 2 genes.

reaction | equation | compartment | EC | gene rule | PMID
rxn06556_c0: Dodecanoyl-[acyl-carrier-protein] hydrolase | H2O + Dodecanoyl-ACP -> H+ + ACP + ddca | cytosol | 3.1.2.21 | JH815519_1_159 or JH815519_1_173 | -
rxn08433_c0: fatty-acyl-ACP hydrolase | H2O + Decanoyl-ACP -> H+ + ACP + Decanoate | cytosol | 3.1.2.14 | - | -
rxn08434_c0: fatty-acyl-ACP hydrolase | H2O + Myristoyl-ACP -> H+ + ACP + Myristic acid | cytosol | 3.1.2.14 | - | -
rxn08438_c0: fatty-acyl-ACP hydrolase | H2O + Octanoyl-ACP -> H+ + ACP + octanoate | cytosol | 3.1.2.14 | - | -
rxn09456_c0: fatty-acyl-ACP hydrolase | H2O + Octadecanoyl-ACP -> H+ + ACP + ocdca | cytosol | 3.1.2.14 | - | -
rxn34724_c0: RXN-9548 | H2O + Stearoyl-[acyl-carrier protein] -> H+ + ACP + ocdca | cytosol | 3.1.2.14 | - | -

Genes: JH815519_1_159, JH815519_1_173